AGORA2 Staphylococcus aureus subsp aureus 21262: Glutamate metabolism
Organism: Staphylococcus aureus subsp aureus 21262
7 reactions and 8 genes.

1. 1-pyrroline-5-carboxylate dehydrogenase, EC 1.5.1.12
   1-Pyrroline-5-carboxylate + 2 H2O + NAD+ -> L-glutamate + H+ + NADH  (cytosol)
   Genes: SA21262_RS14690
   MetaNetX MNXR69619

2. Glutamine Synthetase, EC 6.3.1.2
   ATP + L-glutamate + Ammonium -> ADP + L-glutamine + H+ + phosphate  (cytosol)
   Genes: 904745.3.2039_18.peg
   Rhea 16172; KEGG R00253; MetaNetX MNXR100024

3. L-Glutamate:NADP+ oxidoreductase (transaminating), EC 1.4.1.13
   2 L-glutamate + NADP+ <-> 2-Oxoglutarate + L-glutamine + H+ + NADPH  (cytosol)
   Genes: SA21262_RS08170 and SA21262_RS08175
   MetaNetX MNXR31609

4. D-alanine transaminase, EC 2.6.1.21
   2-Oxoglutarate + D-alanine <-> D-Glutamate + Pyruvate  (cytosol)
   Genes: SA21262_RS11475
   MetaNetX MNXR629

5. glutamate racemase, EC 5.1.1.3
   D-Glutamate <-> L-glutamate  (cytosol)
   Genes: 904745.3.1909.peg
   MetaNetX MNXR31606

6. glutamate synthase (NADH2), EC 1.4.1.13
   2-Oxoglutarate + L-glutamine + H+ + NADH -> 2 L-glutamate + NAD+  (cytosol)
   Genes: 904745.3.747_2.peg or 904745.3.748_1.peg
   MetaNetX MNXR31608

7. 1-pyrroline-5-carboxylate dehydrogenase, EC 1.5.1.12
   L-Glutamate 5-semialdehyde + H2O + NAD+ -> L-glutamate + 2 H+ + NADH  (cytosol)
   Genes: SA21262_RS14690
   MetaNetX MNXR32297

Genes: SA21262_RS11475, 904745.3.2039_18.peg, SA21262_RS08170, SA21262_RS08175, 904745.3.1909.peg, 904745.3.747_2.peg, 904745.3.748_1.peg, SA21262_RS14690